MAG4 (Sahak212/metabolic_models): L-alanine biosynthesis I
Organism: an organism or community that the file does not name
3 reactions and 1 gene.

- 2-Oxoglutarate + L-Leucine <-> L-Glutamate + 4MOP in the cytosol. L-Leucine:2-oxoglutarate aminotransferase (EC 2.6.1.42), encoded by contig_5_15017_14181.
- 2-Oxoglutarate + L-Valine <-> L-Glutamate + 3-Methyl-2-oxobutanoate in the cytosol. L-Valine:2-oxoglutarate aminotransferase (EC 2.6.1.42), encoded by contig_5_15017_14181.
- 2-Oxoglutarate + L-Isoleucine <-> L-Glutamate + 3MOP in the cytosol. L-Isoleucine:2-oxoglutarate aminotransferase (EC 2.6.1.42), encoded by contig_5_15017_14181.